A KEGG organism pathway
Organism: Diaphorobacter sp. LI3
Genes are placed on KEGG's reference pathway by orthology. The organism may not use every step.
Only part of this genome's gene assignments is listed here.

## Reactions
- GTP => 2,5-Diamino-6-(5-phospho-D-ribosylamino)pyrimidin-4(3H)-one. GTP + 4 H2O <=> Formate + 2,5-Diamino-6-(5-phospho-D-ribosylamino)pyrimidin-4(3H)-one + 2 Orthophosphate (R00425, EC 3.5.4.25). Catalysed by 3,4-dihydroxy 2-butanone 4-phosphate synthase / GTP cyclohydrolase II: ribBA (MRB47_08280).
- D-Ribulose 5-phosphate => L-3,4-Dihydroxybutan-2-one 4-phosphate. D-Ribulose 5-phosphate <=> L-3,4-Dihydroxybutan-2-one 4-phosphate + Formate (R07281, EC 4.1.99.12). Catalysed by 3,4-dihydroxy 2-butanone 4-phosphate synthase / GTP cyclohydrolase II: ribBA.

Name of this pathway: Riboflavin metabolism - Diaphorobacter sp. LI3
KEGG pathway dil00740
Class: Metabolism > Metabolism of cofactors and vitamins
